Penicillin and cephalosporin biosynthesis in Desulfobulbus propionicus (strain ATCC 33891 / DSM 2032 / 1pr3)
Subsystem of Path2Models BMID000000141534, a genome-scale metabolic model of Desulfobulbus propionicus (strain ATCC 33891 / DSM 2032 / 1pr3). It holds 1 reaction and 1 gene.
The model assigns no subsystems; reactions are grouped by the KEGG pathway of their KEGG reaction, so a group may be only a fragment of its pathway. Arrows are two-way because the pipeline did not curate directions.

1. Penicillin hydrolase, EC 3.5.2.6
   H2O + penicillin <-> penicilloic acid  (intracellular)
   Genes: Despr_1893